blankName (saracardoso/Metabolic_Models): Fatty acid activation (endoplasmic reticular)
Organism: Homo sapiens
55 reactions and 11 genes.

- AMP + lauroyl-CoA + PPi → ATP + CoA + lauric acid in the endoplasmic reticulum. MAR02942 (EC 6.2.1.3), encoded by ACSL4 or ACSBG1 or ACSL3 or ACSBG2 or SLC27A2 or ACSL1 or ACSL6 or ACSL5 or MEIKIN. Closed in the default model.
- AMP + PPi + tridecanoyl-CoA → ATP + CoA + tridecylic acid in the endoplasmic reticulum. MAR02943 (EC 6.2.1.3), encoded by ACSL4 or ACSBG1 or ACSL3 or ACSBG2 or SLC27A2 or ACSL1 or ACSL6 or ACSL5 or MEIKIN. Closed in the default model.
- AMP + myristoyl-CoA + PPi → ATP + CoA + myristic acid in the endoplasmic reticulum. MAR02944 (EC 6.2.1.3), encoded by ACSL4 or ACSBG1 or ACSL3 or ACSBG2 or SLC27A2 or ACSL1 or ACSL6 or ACSL5 or MEIKIN. Closed in the default model.
- 5-tetradecenoyl-CoA + AMP + PPi → ATP + CoA + physeteric acid in the endoplasmic reticulum. MAR02945 (EC 6.2.1.3), encoded by ACSL4 or ACSBG1 or ACSL3 or ACSBG2 or SLC27A2 or ACSL1 or ACSL6 or ACSL5 or MEIKIN. Closed in the default model.
- (9E)-tetradecenoic acid + ATP + CoA → (9E)-tetradecenoyl-CoA + AMP + PPi in the endoplasmic reticulum. MAR02946 (EC 6.2.1.3), encoded by ACSL4 or ACSBG1 or ACSL3 or ACSBG2 or SLC27A2 or ACSL1 or ACSL6 or ACSL5 or MEIKIN. Closed in the default model.
- (7Z)-tetradecenoic acid + ATP + CoA → (7Z)-tetradecenoyl-CoA + AMP + PPi in the endoplasmic reticulum. MAR02947 (EC 6.2.1.3), encoded by ACSL4 or ACSBG1 or ACSL3 or ACSBG2 or SLC27A2 or ACSL1 or ACSL6 or ACSL5 or MEIKIN. Closed in the default model.
- AMP + pentadecanoyl-CoA + PPi → ATP + CoA + pentadecylic acid in the endoplasmic reticulum. MAR02948 (EC 6.2.1.3), encoded by ACSL4 or ACSBG1 or ACSL3 or ACSBG2 or SLC27A2 or ACSL1 or ACSL6 or ACSL5 or MEIKIN. Closed in the default model.
- AMP + palmitoyl-CoA + PPi → ATP + CoA + palmitate in the endoplasmic reticulum. MAR02949 (EC 6.2.1.3), encoded by ACSL4 or ACSBG1 or ACSL3 or ACSBG2 or SLC27A2 or ACSL1 or ACSL6 or ACSL5 or MEIKIN. PMID 8584017, 10548543, 17379924, 17681178, 10548543. Closed in the default model.
- 7-hexadecenoyl-CoA + AMP + PPi → 7-palmitoleic acid + ATP + CoA in the endoplasmic reticulum. MAR02951 (EC 6.2.1.3), encoded by ACSL4 or ACSBG1 or ACSL3 or ACSBG2 or SLC27A2 or ACSL1 or ACSL6 or ACSL5 or MEIKIN. Closed in the default model.
- AMP + palmitoleoyl-CoA + PPi → ATP + CoA + palmitolate in the endoplasmic reticulum. MAR02952 (EC 6.2.1.3), encoded by ACSL4 or ACSBG1 or ACSL3 or ACSBG2 or SLC27A2 or ACSL1 or ACSL6 or ACSL5 or MEIKIN. PMID 8584017, 9784915, 10479480. Closed in the default model.
- AMP + heptadecanoyl-CoA + PPi → ATP + CoA + margaric acid in the endoplasmic reticulum. MAR02954 (EC 6.2.1.3), encoded by ACSL4 or ACSBG1 or ACSL3 or ACSBG2 or SLC27A2 or ACSL1 or ACSL6 or ACSL5 or MEIKIN. Closed in the default model.
- (10Z)-heptadecenoic acid + ATP + CoA → (10Z)-heptadecenoyl-CoA + AMP + PPi in the endoplasmic reticulum. MAR02955 (EC 6.2.1.3), encoded by ACSL4 or ACSBG1 or ACSL3 or ACSBG2 or SLC27A2 or ACSL1 or ACSL6 or ACSL5 or MEIKIN. Closed in the default model.
- 9-heptadecenoyl-CoA + AMP + PPi → 9-heptadecylenic acid + ATP + CoA in the endoplasmic reticulum. MAR02956 (EC 6.2.1.3), encoded by ACSL4 or ACSBG1 or ACSL3 or ACSBG2 or SLC27A2 or ACSL1 or ACSL6 or ACSL5 or MEIKIN. Closed in the default model.
- AMP + PPi + stearoyl-CoA → ATP + CoA + stearate in the endoplasmic reticulum. MAR02957 (EC 6.2.1.3), encoded by ACSL4 or ACSBG1 or ACOT2 or ACSL3 or ACSBG2 or SLC27A2 or ACSL1 or ACSL6 or ACOT4 or ACSL5 or MEIKIN. PMID 8584017. Closed in the default model.
- ATP + CoA + oleate → AMP + oleoyl-CoA + PPi in the endoplasmic reticulum. MAR02959 (EC 6.2.1.3), encoded by ACSL4 or ACSBG1 or ACSL3 or ACSBG2 or SLC27A2 or ACSL1 or ACSL6 or ACSL5 or MEIKIN. PMID 8584017. Closed in the default model.
- (9E)-octadecenoyl-CoA + AMP + PPi → ATP + CoA + elaidate in the endoplasmic reticulum. MAR02961 (EC 6.2.1.3), encoded by ACSL4 or ACSBG1 or ACSL3 or ACSBG2 or SLC27A2 or ACSL1 or ACSL6 or ACSL5 or MEIKIN. Closed in the default model.
- (13Z)-octadecenoic acid + ATP + CoA → (13Z)-octadecenoyl-CoA + AMP + PPi in the endoplasmic reticulum. MAR02962 (EC 6.2.1.3), encoded by ACSL4 or ACSBG1 or ACSL3 or ACSBG2 or SLC27A2 or ACSL1 or ACSL6 or ACSL5 or MEIKIN. Closed in the default model.
- AMP + cis-vaccenoyl-CoA + PPi → ATP + cis-vaccenic acid + CoA in the endoplasmic reticulum. MAR02963 (EC 6.2.1.3), encoded by ACSL4 or ACSBG1 or ACSL3 or ACSBG2 or SLC27A2 or ACSL1 or ACSL6 or ACSL5 or MEIKIN. Closed in the default model.
- (6Z,9Z)-octadecadienoic acid + ATP + CoA → (6Z,9Z)-octadecadienoyl-CoA + AMP + PPi in the endoplasmic reticulum. MAR02964 (EC 6.2.1.3), encoded by ACSL4 or ACSBG1 or ACSL3 or ACSBG2 or SLC27A2 or ACSL1 or ACSL6 or ACSL5 or MEIKIN. Closed in the default model.
- AMP + nonadecanoyl-CoA + PPi → ATP + CoA + nonadecylic acid in the endoplasmic reticulum. MAR02965 (EC 6.2.1.3), encoded by ACSL4 or ACSBG1 or ACSL3 or ACSBG2 or SLC27A2 or ACSL1 or ACSL6 or ACSL5 or MEIKIN. Closed in the default model.
- AMP + eicosanoyl-CoA + PPi → ATP + CoA + eicosanoate in the endoplasmic reticulum. MAR02966 (EC 6.2.1.3), encoded by ACSL4 or ACSBG1 or ACSL3 or ACSBG2 or SLC27A2 or ACSL1 or ACSL6 or ACSL5 or MEIKIN. Closed in the default model.
- (11Z)-eicosenoyl-CoA + AMP + PPi → ATP + cis-gondoic acid + CoA in the endoplasmic reticulum. MAR02967 (EC 6.2.1.3), encoded by ACSL4 or ACSBG1 or ACSL3 or ACSBG2 or SLC27A2 or ACSL1 or ACSL6 or ACSL5 or MEIKIN. Closed in the default model.
- (13Z)-eicosenoic acid + ATP + CoA → (13Z)-eicosenoyl-CoA + AMP + PPi in the endoplasmic reticulum. MAR02968 (EC 6.2.1.3), encoded by ACSL4 or ACSBG1 or ACSL3 or ACSBG2 or SLC27A2 or ACSL1 or ACSL6 or ACSL5 or MEIKIN. Closed in the default model.
- 9-eicosenoic acid + ATP + CoA → 9-eicosenoyl-CoA + AMP + PPi in the endoplasmic reticulum. MAR02969 (EC 6.2.1.3), encoded by ACSL4 or ACSBG1 or ACSL3 or ACSBG2 or SLC27A2 or ACSL1 or ACSL6 or ACSL5 or MEIKIN. Closed in the default model.
- (8Z,11Z)-eicosadienoyl-CoA + AMP + PPi → 8,11-eicosadienoic acid + ATP + CoA in the endoplasmic reticulum. MAR02970 (EC 6.2.1.3), encoded by ACSL4 or ACSBG1 or ACSL3 or ACSBG2 or SLC27A2 or ACSL1 or ACSL6 or ACSL5 or MEIKIN. Closed in the default model.
- (5Z,8Z,11Z)-eicosatrienoyl-CoA + AMP + PPi → ATP + CoA + mead acid in the endoplasmic reticulum. MAR02971 (EC 6.2.1.3), encoded by ACSL4 or ACSBG1 or ACSL3 or ACSBG2 or SLC27A2 or ACSL1 or ACSL6 or ACSL5 or MEIKIN. Closed in the default model.
- AMP + heneicosanoyl-CoA + PPi → ATP + CoA + henicosanoic acid in the endoplasmic reticulum. MAR02972 (EC 6.2.1.3), encoded by ACSL4 or ACSBG1 or ACSL3 or ACSBG2 or SLC27A2 or ACSL1 or ACSL6 or ACSL5 or MEIKIN. Closed in the default model.
- AMP + docosanoyl-CoA + PPi → ATP + behenic acid + CoA in the endoplasmic reticulum. MAR02973 (EC 6.2.1.3), encoded by ACSL4 or ACSBG1 or ACSL3 or ACSBG2 or SLC27A2 or ACSL1 or ACSL6 or ACSL5 or MEIKIN. Closed in the default model.
- (13Z)-docosenoyl-CoA + AMP + PPi → ATP + cis-erucic acid + CoA in the endoplasmic reticulum. MAR02974 (EC 6.2.1.3), encoded by ACSL4 or ACSBG1 or ACSL3 or ACSBG2 or SLC27A2 or ACSL1 or ACSL6 or ACSL5 or MEIKIN. Closed in the default model.
- (11Z)-docosenoyl-CoA + AMP + PPi → ATP + cis-cetoleic acid + CoA in the endoplasmic reticulum. MAR02975 (EC 6.2.1.3), encoded by ACSL4 or ACSBG1 or ACSL3 or ACSBG2 or SLC27A2 or ACSL1 or ACSL6 or ACSL5 or MEIKIN. Closed in the default model.
- AMP + PPi + tricosanoyl-CoA → ATP + CoA + tricosanoic acid in the endoplasmic reticulum. MAR02976 (EC 6.2.1.3), encoded by ACSL4 or ACSBG1 or ACSL3 or ACSBG2 or SLC27A2 or ACSL1 or ACSL6 or ACSL5 or MEIKIN. Closed in the default model.
- AMP + PPi + tetracosanoyl-CoA → ATP + CoA + lignocerate in the endoplasmic reticulum. MAR02977 (EC 6.2.1.3), encoded by ACSL4 or ACSBG1 or ACSL3 or ACSBG2 or SLC27A2 or ACSL1 or ACSL6 or ACSL5 or MEIKIN. Closed in the default model.
- (15Z)-tetracosenoyl-CoA + AMP + PPi → ATP + CoA + nervonic acid in the endoplasmic reticulum. MAR02978 (EC 6.2.1.3), encoded by ACSL4 or ACSBG1 or ACSL3 or ACSBG2 or SLC27A2 or ACSL1 or ACSL6 or ACSL5 or MEIKIN. Closed in the default model.
- AMP + hexacosanoyl-CoA + PPi → ATP + cerotic acid + CoA in the endoplasmic reticulum. MAR02979 (EC 6.2.1.3), encoded by ACSL4 or ACSBG1 or ACSL3 or ACSBG2 or SLC27A2 or ACSL1 or ACSL6 or ACSL5 or MEIKIN. Closed in the default model.
- AMP + hexacosenoyl-CoA + PPi → ATP + CoA + ximenic acid in the endoplasmic reticulum. MAR02980 (EC 6.2.1.3), encoded by ACSL4 or ACSBG1 or ACSL3 or ACSBG2 or SLC27A2 or ACSL1 or ACSL6 or ACSL5 or MEIKIN. Closed in the default model.
- AMP + linolenoyl-CoA + PPi ⇌ ATP + CoA + linolenate in the endoplasmic reticulum. MAR02981 (EC 6.2.1.3), encoded by ACSL4 or ACSBG1 or ACSL3 or ACSBG2 or SLC27A2 or ACSL1 or ACSL6 or ACSL5 or MEIKIN.
- (6Z,9Z,12Z,15Z)-octadecatetraenoyl-CoA + AMP + PPi → ATP + CoA + stearidonic acid in the endoplasmic reticulum. MAR02982 (EC 6.2.1.3), encoded by ACSL4 or ACSBG1 or ACSL3 or ACSBG2 or SLC27A2 or ACSL1 or ACSL6 or ACSL5 or MEIKIN. Closed in the default model.
- (8Z,11Z,14Z,17Z)-eicosatetraenoyl-CoA + AMP + PPi → ATP + CoA + omega-3-arachidonic acid in the endoplasmic reticulum. MAR02983 (EC 6.2.1.3), encoded by ACSL4 or ACSBG1 or ACSL3 or ACSBG2 or SLC27A2 or ACSL1 or ACSL6 or ACSL5 or MEIKIN. Closed in the default model.
- (5Z,8Z,11Z,14Z,17Z)-eicosapentaenoyl-CoA + AMP + PPi → ATP + CoA + EPA in the endoplasmic reticulum. MAR02984 (EC 6.2.1.3), encoded by ACSL4 or ACSBG1 or ACSL3 or ACSBG2 or SLC27A2 or ACSL1 or ACSL6 or ACSL5 or MEIKIN. PMID 10479480, 9784915, 10479480, 9784915. Closed in the default model.
- (7Z,10Z,13Z,16Z,19Z)-docosapentaenoyl-CoA + AMP + PPi → ATP + CoA + DPA in the endoplasmic reticulum. MAR02985 (EC 6.2.1.3), encoded by ACSL4 or ACSBG1 or ACSL3 or ACSBG2 or SLC27A2 or ACSL1 or ACSL6 or ACSL5 or MEIKIN. Closed in the default model.
- (9Z,12Z,15Z,18Z,21Z)-TPA + ATP + CoA → (9Z,12Z,15Z,18Z,21Z)-tetracosapentaenoyl-CoA + AMP + PPi in the endoplasmic reticulum. MAR02986 (EC 6.2.1.3), encoded by ACSL4 or ACSBG1 or ACSL3 or ACSBG2 or SLC27A2 or ACSL1 or ACSL6 or ACSL5 or MEIKIN. Closed in the default model.
- (6Z,9Z,12Z,15Z,18Z,21Z)-THA + ATP + CoA → (6Z,9Z,12Z,15Z,18Z,21Z)-tetracosahexaenoyl-CoA + AMP + PPi in the endoplasmic reticulum. MAR02987 (EC 6.2.1.3), encoded by ACSL4 or ACSBG1 or ACSL3 or ACSBG2 or SLC27A2 or ACSL1 or ACSL6 or ACSL5 or MEIKIN. PMID 9784915, 9784915. Closed in the default model.
- (4Z,7Z,10Z,13Z,16Z,19Z)-docosahexaenoyl-CoA + AMP + PPi → ATP + CoA + DHA in the endoplasmic reticulum. MAR02988 (EC 6.2.1.3), encoded by ACSL4 or ACSBG1 or ACSL3 or ACSBG2 or SLC27A2 or ACSL1 or ACSL6 or ACSL5 or MEIKIN. Closed in the default model.
- (11Z,14Z,17Z)-eicosatrienoic acid + ATP + CoA → (11Z,14Z,17Z)-eicosatrienoyl-CoA + AMP + PPi in the endoplasmic reticulum. MAR02989 (EC 6.2.1.3), encoded by ACSL4 or ACSBG1 or ACSL3 or ACSBG2 or SLC27A2 or ACSL1 or ACSL6 or ACSL5 or MEIKIN. Closed in the default model.
- 13,16,19-docosatrienoic acid + ATP + CoA → 13,16,19-docosatrienoyl-CoA + AMP + PPi in the endoplasmic reticulum. MAR02990 (EC 6.2.1.3), encoded by ACSL4 or ACSBG1 or ACSL3 or ACSBG2 or SLC27A2 or ACSL1 or ACSL6 or ACSL5 or MEIKIN. Closed in the default model.
- AMP + linoleoyl-CoA + PPi ⇌ ATP + CoA + linoleate in the endoplasmic reticulum. MAR02991 (EC 6.2.1.3), encoded by ACSL4 or ACSBG1 or ACSL3 or ACSBG2 or SLC27A2 or ACSL1 or ACSL6 or ACSL5 or MEIKIN. PMID 8584017.
- AMP + gamma-linolenoyl-CoA + PPi → ATP + CoA + gamma-linolenate in the endoplasmic reticulum. MAR02992 (EC 6.2.1.3), encoded by ACSL4 or ACSBG1 or ACSL3 or ACSBG2 or SLC27A2 or ACSL1 or ACSL6 or ACSL5 or MEIKIN. PMID 8584017. Closed in the default model.
- AMP + dihomo-gamma-linolenoyl-CoA + PPi ⇌ ATP + CoA + dihomo-gamma-linolenate in the endoplasmic reticulum. MAR02994 (EC 6.2.1.3), encoded by ACSL4 or ACSBG1 or ACSL3 or ACSBG2 or SLC27A2 or ACSL1 or ACSL6 or ACSL5 or MEIKIN.
- AMP + arachidonyl-CoA + PPi → arachidonate + ATP + CoA in the endoplasmic reticulum. MAR02996 (EC 6.2.1.3), encoded by ACSL4 or ACSBG1 or ACSL3 or ACSBG2 or SLC27A2 or ACSL1 or ACSL6 or ACSL5 or MEIKIN. PMID 8584017, 12525535, 11889465. Closed in the default model.
- (7Z,10Z,13Z,16Z)-docosatetraenoyl-CoA + AMP + PPi → adrenic acid + ATP + CoA in the endoplasmic reticulum. MAR02998 (EC 6.2.1.3), encoded by ACSL4 or ACSBG1 or ACSL3 or ACSBG2 or SLC27A2 or ACSL1 or ACSL6 or ACSL5 or MEIKIN. Closed in the default model.
- (9Z,12Z,15Z,18Z)-TTA + ATP + CoA → (9Z,12Z,15Z,18Z)-tetracosatetraenoyl-CoA + AMP + PPi in the endoplasmic reticulum. MAR02999 (EC 6.2.1.3), encoded by ACSL4 or ACSBG1 or ACSL3 or ACSBG2 or SLC27A2 or ACSL1 or ACSL6 or ACSL5 or MEIKIN. Closed in the default model.
- (6Z,9Z,12Z,15Z,18Z)-TPA + ATP + CoA → (6Z,9Z,12Z,15Z,18Z)-tetracosapentaenoyl-CoA + AMP + PPi in the endoplasmic reticulum. MAR03000 (EC 6.2.1.3), encoded by ACSL4 or ACSBG1 or ACSL3 or ACSBG2 or SLC27A2 or ACSL1 or ACSL6 or ACSL5 or MEIKIN. PMID 10479480, 9784915, 10479480, 9784915. Closed in the default model.
- (4Z,7Z,10Z,13Z,16Z)-DPA + ATP + CoA → (4Z,7Z,10Z,13Z,16Z)-docosapentaenoyl-CoA + AMP + PPi in the endoplasmic reticulum. MAR03001 (EC 6.2.1.3), encoded by ACSL4 or ACSBG1 or ACSL3 or ACSBG2 or SLC27A2 or ACSL1 or ACSL6 or ACSL5 or MEIKIN. Closed in the default model.
- (11Z,14Z)-eicosadienoic acid + ATP + CoA → (11Z,14Z)-eicosadienoyl-CoA + AMP + PPi in the endoplasmic reticulum. MAR03002 (EC 6.2.1.3), encoded by ACSL4 or ACSBG1 or ACSL3 or ACSBG2 or SLC27A2 or ACSL1 or ACSL6 or ACSL5 or MEIKIN. Closed in the default model.
- (13Z,16Z)-docosadienoic acid + ATP + CoA → (13Z,16Z)-docosadienoyl-CoA + AMP + PPi in the endoplasmic reticulum. MAR03003 (EC 6.2.1.3), encoded by ACSL4 or ACSBG1 or ACSL3 or ACSBG2 or SLC27A2 or ACSL1 or ACSL6 or ACSL5 or MEIKIN. Closed in the default model.